AGORA2 Acinetobacter baumannii 1656 2: Histidine metabolism
Organism: Acinetobacter baumannii 1656 2
18 reactions and 23 genes.

1. ATP phosphoribosyltransferase, EC 2.4.2.17
   ATP + 5-Phospho-alpha-D-ribose 1-diphosphate => Diphosphate + 1-(5-Phosphoribosyl)-ATP  (cytosol)
   Genes: 696749.3.1634_2.peg

2. phosphoribosyl-ATP pyrophosphatase, EC 3.6.1.31
   H2O + 1-(5-Phosphoribosyl)-ATP => H+ + Diphosphate + 1-(5-Phosphoribosyl)-AMP  (cytosol)
   Genes: 696749.3.390_5_4.peg

3. phosphoribosyl-AMP cyclohydrolase, EC 3.5.4.19
   H2O + 1-(5-Phosphoribosyl)-AMP => 1-(5-Phosphoribosyl)-5-[(5-phosphoribosylamino)methylideneamino]imidazole-4-carboxamide  (cytosol)
   Genes: 696749.3.390_5_4.peg

4. 1-(5-phosphoribosyl)-5-[(5-phosphoribosylamino)methylideneamino)imidazole-4-carboxamide isomerase, EC 5.3.1.16
   1-(5-Phosphoribosyl)-5-[(5-phosphoribosylamino)methylideneamino]imidazole-4-carboxamide <=> 5-[(5-phospho-1-deoxyribulos-1-ylamino)methylideneamino]-1-(5-phosphoribosyl)imidazole-4-carboxamide  (cytosol)
   Genes: 696749.3.3521_6.peg

5. Imidazole-glycerol-3-phosphate synthase, EC 2.4.2.-
   L-glutamine + 5-[(5-phospho-1-deoxyribulos-1-ylamino)methylideneamino]-1-(5-phosphoribosyl)imidazole-4-carboxamide => 5-Amino-1-(5-Phospho-D-ribosyl)imidazole-4-carboxamide + D-erythro-1-(Imidazol-4-yl)glycerol 3-phosphate + L-glutamate + H+  (cytosol)
   Genes: 696749.3.3518_7.peg

6. imidazoleglycerol-phosphate dehydratase, EC 4.2.1.19
   D-erythro-1-(Imidazol-4-yl)glycerol 3-phosphate => H2O + 3-(Imidazol-4-yl)-2-oxopropyl phosphate  (cytosol)
   Genes: 696749.3.3517_8.peg

7. Histidinol-phosphate aminotransferase (EC 2.6.1.9)
   2-Oxoglutarate + L-Histidinol phosphate <=> L-glutamate + 3-(Imidazol-4-yl)-2-oxopropyl phosphate  (cytosol)
   Genes: 696749.3.673_9.peg

8. histidinol-phosphatase, EC 3.1.3.15
   H2O + L-Histidinol phosphate => L-Histidinol + phosphate  (cytosol)

9. histidinol dehydrogenase, EC 1.1.1.23
   H2O + L-Histidinol + 2 NAD+ => 3 H+ + L-histidine + 2 NADH  (cytosol)
   Genes: 696749.3.672_15.peg

10. Histidase, EC 4.3.1.3
   L-histidine => Ammonium + Urocanate  (cytosol)
   Genes: ABK1_RS18585

11. Urocanase, EC 4.2.1.49
   H2O + Urocanate => 4-Imidazolone-5-propanoate  (cytosol)
   Genes: ABK1_RS18590

12. Imidazolonepropionase, EC 3.5.2.7
   4-Imidazolone-5-propanoate + H2O => N-Formimidoyl-L-glutamate + H+  (cytosol)
   Genes: ABK1_RS18575

13. formimidoylglutamase, EC 3.5.3.8
   N-Formimidoyl-L-glutamate + H2O + H+ => Formamide + L-glutamate  (cytosol)
   Genes: ABK1_RS18570

14. Glutamate Formimidoyltransferase, EC 2.1.2.5, 4.3.1.4
   N-Formimidoyl-L-glutamate + H+ + 5,6,7,8-Tetrahydrofolate => 5-Formiminotetrahydrofolate + L-glutamate  (cytosol)

15. L-histidinol:NAD+ oxidoreductase
   L-Histidinol + NAD+ <=> H+ + L-Histidinal + NADH  (cytosol)
   Genes: ABK1_RS03475

16. L-histidinal:NAD+ oxidoreductase
   H2O + L-Histidinal + NAD+ => 2 H+ + L-histidine + NADH  (cytosol)
   Genes: ABK1_RS03475

17. Imidazole Acetaldeyde Dehydrogenase, EC 1.2.1.3
   H2O + imidazole-4-acetaldehyde + NAD+ => 2 H+ + imidazol-4-ylacetate + NADH  (cytosol)
   Genes: ABK1_RS14100 or ABK1_RS13845 or ABK1_RS09355 or ABK1_RS12245 or ABK1_RS04925 or ABK1_RS02570 or ABK1_RS07465

18. iad[c] amidohydrolase, EC 3.5.1.4
   H2O + Indole-3-acetamide => indole-3-acetate + Ammonium  (cytosol)
   Genes: ABK1_RS07915 or ABK1_RS11800 or ABK1_RS05495 or ABK1_RS13435

Genes: 696749.3.1634_2.peg, ABK1_RS18570, ABK1_RS18585, 696749.3.672_15.peg, ABK1_RS03475, 696749.3.673_9.peg, 696749.3.3518_7.peg, 696749.3.3517_8.peg, ABK1_RS14100, ABK1_RS13845, ABK1_RS09355, ABK1_RS12245, ABK1_RS04925, ABK1_RS02570, ABK1_RS07465, ABK1_RS07915, ABK1_RS11800, ABK1_RS05495, ABK1_RS13435, ABK1_RS18575, 696749.3.390_5_4.peg, 696749.3.3521_6.peg, ABK1_RS18590